Terpenoid backbone biosynthesis in Ruminiclostridium thermocellum DSM 2360
Subsystem of AGORA2 Ruminiclostridium thermocellum DSM 2360, a genome-scale metabolic model of Ruminiclostridium thermocellum DSM 2360, version 2.01. It holds 14 reactions and 9 genes.

1. 1-deoxy-D-xylulose 5-phosphate synthase, EC 4.1.3.37
   Glyceraldehyde 3-phosphate + H+ + Pyruvate -> CO2 + 1-deoxy-D-xylulose 5-phosphate  (cytosol)
   Genes: LQRI_RS07085

2. 1-deoxy-D-xylulose reductoisomerase, reversible, EC 1.1.1.267
   1-deoxy-D-xylulose 5-phosphate + H+ + NADPH <-> 2-C-methyl-D-erythritol 4-phosphate + NADP+  (cytosol)
   Genes: LQRI_RS06200

3. 2-C-methyl-D-erythritol 4-phosphate cytidylyltransferase, EC 2.7.7.60
   2-C-methyl-D-erythritol 4-phosphate + CTP + H+ -> 4-(cytidine 5-diphospho)-2-C-methyl-D-erythritol + Diphosphate  (cytosol)
   Genes: LQRI_RS02495

4. 4-(cytidine 5-diphospho)-2-C-methyl-D-erythritol kinase, EC 2.7.1.148
   4-(cytidine 5-diphospho)-2-C-methyl-D-erythritol + ATP -> 2-phospho-4-(cytidine 5-diphospho)-2-C-methyl-D-erythritol + ADP + H+  (cytosol)
   Genes: LQRI_RS00175

5. 2-C-methyl-D-erythritol 2,4-cyclodiphosphate synthase, EC 4.6.1.12
   2-phospho-4-(cytidine 5-diphospho)-2-C-methyl-D-erythritol -> 2-C-methyl-D-erythritol 2,4-cyclodiphosphate + CMP  (cytosol)
   Genes: LQRI_RS02520

6. 2C-methyl-D-erythritol 2,4 cyclodiphosphate dehydratase, EC 1.17.7.1
   2-C-methyl-D-erythritol 2,4-cyclodiphosphate + NADH -> 1-hydroxy-2-methyl-2-(E)-butenyl 4-diphosphate + H2O + NAD+  (cytosol)
   Genes: LQRI_RS06210

7. 1-hydroxy-2-methyl-2-(E)-butenyl 4-diphosphate reductase (dmpp), EC 1.17.1.2
   1-hydroxy-2-methyl-2-(E)-butenyl 4-diphosphate + H+ + NADH -> Dimethylallyl diphosphate + H2O + NAD+  (cytosol)
   Genes: LQRI_RS07655

8. 4-hydroxy-3-methylbut-2-enyl diphosphate reductase (NADP), reversible, EC 1.17.1.2
   1-hydroxy-2-methyl-2-(E)-butenyl 4-diphosphate + H+ + NADPH <-> Dimethylallyl diphosphate + H2O + NADP+  (cytosol)
   Genes: LQRI_RS07655

9. 1-hydroxy-2-methyl-2-(E)-butenyl 4-diphosphate reductase (ipdp), EC 1.17.1.2
   1-hydroxy-2-methyl-2-(E)-butenyl 4-diphosphate + H+ + NADH -> H2O + Isopentenyl diphosphate + NAD+  (cytosol)
   Genes: LQRI_RS07655

10. geranylgeranyltranstransferase, EC 2.5.1.81
   2-trans,6-trans,10-trans-geranylgeranyl diphosphate(3-) + Isopentenyl diphosphate -> all-trans-Pentaprenyl diphosphate + Diphosphate  (cytosol)
   Genes: LQRI_RS08480 or LQRI_RS08485

11. trans-pentaprenyltranstransferase, EC 2.5.1.90
   Isopentenyl diphosphate + all-trans-Pentaprenyl diphosphate -> all-trans-Hexaprenyl diphosphate + Diphosphate  (cytosol)
   Genes: LQRI_RS08480 or LQRI_RS08485

12. trans-hexaprenyltranstransferase, EC 2.5.1.30
   all-trans-Hexaprenyl diphosphate + Isopentenyl diphosphate -> all-trans-Heptaprenyl diphosphate + Diphosphate  (cytosol)
   Genes: LQRI_RS08485 and LQRI_RS08480

13. all-trans-Heptaprenyltransferase, EC 2.5.1.90
   all-trans-Heptaprenyl diphosphate + Isopentenyl diphosphate -> all-trans-Octaprenyl diphosphate + Diphosphate  (cytosol)

14. isopentenyl-diphosphateNAD(P)+ oxidoreductase, EC 1.17.1.2
   1-hydroxy-2-methyl-2-(E)-butenyl 4-diphosphate + H+ + NADPH -> H2O + Isopentenyl diphosphate + NADP+  (cytosol)
   Genes: LQRI_RS07655

Genes: LQRI_RS00175, LQRI_RS07655, LQRI_RS06200, LQRI_RS07085, LQRI_RS08480, LQRI_RS08485, LQRI_RS06210, LQRI_RS02520, LQRI_RS02495